# Metabolic pathways - Burkholderia cenocepacia HI2424 (part 9 of 11)
KEGG pathway bch01100
Organism: Burkholderia cenocepacia HI2424 (Prokaryotes > Bacteria > Betaproteobacteria > Burkholderia)
Derived from the reference map by orthology, which does not show that the pathway is active here.

[Further reactions]
alpha-D-Ribose 1-phosphate <=> D-Ribose 5-phosphate (R01057, EC 5.4.2.2). Catalysed by phosphomannomutase / phosphoglucomutase: Bcen2424_0893.
UMP <=> UTP. UTP + H2O <=> UMP + Diphosphate (R00662, EC 3.6.1.-). Catalysed by nucleoside triphosphate pyrophosphatase: Bcen2424_2300.
UMP <=> Uridine. UMP + H2O <=> Uridine + Orthophosphate (R00963, EC 3.1.3.5). Catalysed by 5'/3'-nucleotidase: Bcen2424_1823, Bcen2424_3354.
UMP <=> Uracil. UMP + Diphosphate <=> Uracil + 5-Phospho-alpha-D-ribose 1-diphosphate (R00966, EC 2.4.2.9). Catalysed by uracil phosphoribosyltransferase: Bcen2424_2293; pyrimidine operon attenuation protein / uracil phosphoribosyltransferase: Bcen2424_0866.
Riboflavin <=> FMN. FMN + H2O <=> Riboflavin + Orthophosphate (R00548, EC 3.1.3.102). Catalysed by FMN hydrolase / 5-amino-6-(5-phospho-D-ribitylamino)uracil phosphatase: Bcen2424_3567.
Thiamin diphosphate <=> Thiamin triphosphate. Thiamin diphosphate + ADP <=> Thiamin triphosphate + AMP (R11319, EC 2.7.4.3). Catalysed by adenylate kinase: Bcen2424_2548.
1-Phosphatidyl-D-myo-inositol <=> Inositol 1-phosphate. 1-Phosphatidyl-D-myo-inositol + H2O <=> Inositol 1-phosphate + 1,2-Diacyl-sn-glycerol (R03332, EC 3.1.4.3, 4.6.1.13). Catalysed by phospholipase C: Bcen2424_4462; 1-phosphatidylinositol phosphodiesterase: Bcen2424_4771.
Inositol 1-phosphate <=> myo-Inositol. Inositol 1-phosphate + H2O <=> myo-Inositol + Orthophosphate (R01185, EC 3.1.3.25). Catalysed by myo-inositol-1(or 4)-monophosphatase: Bcen2424_2085.
myo-Inositol <=> 2,4,6/3,5-Pentahydroxycyclohexanone. myo-Inositol + NAD+ <=> 2,4,6/3,5-Pentahydroxycyclohexanone + NADH + H+ (R01183, EC 1.1.1.18). Catalysed by myo-inositol 2-dehydrogenase / D-chiro-inositol 1-dehydrogenase: Bcen2424_1428, Bcen2424_2686.
2,4,6/3,5-Pentahydroxycyclohexanone <=> 3D-3,5/4-Trihydroxycyclohexane-1,2-dione. 2,4,6/3,5-Pentahydroxycyclohexanone <=> 3D-3,5/4-Trihydroxycyclohexane-1,2-dione + H2O (R02782, EC 4.2.1.44). Catalysed by inosose dehydratase: Bcen2424_1421, Bcen2424_1429.
3D-3,5/4-Trihydroxycyclohexane-1,2-dione <=> 5-Deoxy-D-glucuronate. 3D-3,5/4-Trihydroxycyclohexane-1,2-dione + H2O <=> 5-Deoxy-D-glucuronate (R08603, EC 3.7.1.22). Catalysed by 3D-(3,5/4)-trihydroxycyclohexane-1,2-dione acylhydrolase (decyclizing): Bcen2424_1422.
5-Deoxy-D-glucuronate <=> 2-Deoxy-5-keto-D-gluconic acid (R08503, EC 5.3.1.30). Catalysed by 5-deoxy-glucuronate isomerase: Bcen2424_1420.
Menaquinone <=> Menaquinol. Menaquinone + H+ + NADH <=> Menaquinol + NAD+ (R02964, EC 1.6.5.2). Catalysed by NAD(P)H dehydrogenase (quinone): Bcen2424_3767; NAD(P)H dehydrogenase (quinone): Bcen2424_0315, Bcen2424_1455, Bcen2424_6057, Bcen2424_6131; NAD(P)H dehydrogenase (quinone): Bcen2424_5861, Bcen2424_6632.
4-Hydroxybenzoate <=> 4-Hydroxybenzaldehyde. 4-Hydroxybenzaldehyde + NAD+ + H2O <=> 4-Hydroxybenzoate + NADH + H+ (R01293, EC 1.2.1.28). Catalysed by benzaldehyde dehydrogenase (NAD): Bcen2424_2582, Bcen2424_6518.
4-Hydroxybenzoate <=> 3,4-Dihydroxybenzoate. 4-Hydroxybenzoate + Oxygen + NADPH + H+ <=> 3,4-Dihydroxybenzoate + NADP+ + H2O (R01298, EC 1.14.13.2). Catalysed by p-hydroxybenzoate 3-monooxygenase: Bcen2424_5745.
2-Polyprenyl-6-methoxyphenol <=> 2-Polyprenyl-6-methoxy-1,4-benzoquinone. 2-Polyprenyl-6-methoxyphenol + Oxygen <=> 2-Polyprenyl-6-methoxy-1,4-benzoquinone + H2O (R08773, EC 1.14.13.-). Catalysed by 2-octaprenyl-6-methoxyphenol hydroxylase: Bcen2424_0694.
2-Polyprenyl-6-methoxy-1,4-benzoquinone <=> 2-Polyprenyl-3-methyl-6-methoxy-1,4-benzoquinone. 2-Polyprenyl-6-methoxy-1,4-benzoquinone + S-Adenosyl-L-methionine <=> 2-Polyprenyl-3-methyl-6-methoxy-1,4-benzoquinone + S-Adenosyl-L-homocysteine (R08774). Catalysed by demethylmenaquinone methyltransferase / 2-methoxy-6-polyprenyl-1,4-benzoquinol methylase: Bcen2424_2732.
2-Polyprenyl-3-methyl-6-methoxy-1,4-benzoquinone <=> 2-Polyprenyl-3-methyl-5-hydroxy-6-methoxy-1,4-benzoquinone. 2-Polyprenyl-3-methyl-6-methoxy-1,4-benzoquinone + Reduced acceptor + Oxygen <=> 2-Polyprenyl-3-methyl-5-hydroxy-6-methoxy-1,4-benzoquinone + Acceptor + H2O (R08775, EC 1.14.13.-). Catalysed by 3-demethoxyubiquinol 3-hydroxylase: Bcen2424_0549.
Links Ubiquinol and Ubiquinone. 2 Ubiquinol + Oxygen + 4 H+ <=> 2 Ubiquinone + 2 H2O + 4 H+ (R11325, EC 7.1.1.7). Catalysed by cytochrome bd ubiquinol oxidase subunit I: Bcen2424_2817, Bcen2424_5478, Bcen2424_6407; cytochrome bd ubiquinol oxidase subunit II: Bcen2424_2818, Bcen2424_5479, Bcen2424_6408.
Links Ubiquinol and Ubiquinone. 2 Ubiquinol + Oxygen + 8 H+ <=> 2 Ubiquinone + 2 H2O + 8 H+ (R11335, EC 7.1.1.3). Catalysed by cytochrome o ubiquinol oxidase subunit II: Bcen2424_2071; cytochrome o ubiquinol oxidase subunit I: Bcen2424_2070.
meso-2,6-Diaminoheptanedioate <=> UDP-N-acetylmuramoyl-L-alanyl-gamma-D-glutamyl-meso-2,6-diaminopimelate. ATP + UDP-N-acetylmuramoyl-L-alanyl-D-glutamate + meso-2,6-Diaminoheptanedioate <=> ADP + Orthophosphate + UDP-N-acetylmuramoyl-L-alanyl-gamma-D-glutamyl-meso-2,6-diaminopimelate (R02788, EC 6.3.2.13). Catalysed by UDP-N-acetylmuramoyl-L-alanyl-D-glutamate--2,6-diaminopimelate ligase: Bcen2424_0554.
UDP-N-acetylmuramoyl-L-alanyl-gamma-D-glutamyl-meso-2,6-diaminopimelate <=> UDP-N-acetylmuramoyl-L-alanyl-D-glutamyl-6-carboxy-L-lysyl-D-alanyl-D-alanine. ATP + UDP-N-acetylmuramoyl-L-alanyl-gamma-D-glutamyl-meso-2,6-diaminopimelate + D-Alanyl-D-alanine <=> ADP + Orthophosphate + UDP-N-acetylmuramoyl-L-alanyl-D-glutamyl-6-carboxy-L-lysyl-D-alanyl-D-alanine (R04617, EC 6.3.2.10). Catalysed by UDP-N-acetylmuramoyl-tripeptide--D-alanyl-D-alanine ligase: Bcen2424_0555.
UDP-N-acetylmuramoyl-L-alanyl-D-glutamyl-6-carboxy-L-lysyl-D-alanyl-D-alanine <=> Undecaprenyl-diphospho-N-acetylmuramoyl-L-alanyl-D-glutamyl-meso-2,6-diaminopimeloyl-D-alanyl-D-alanine. UDP-N-acetylmuramoyl-L-alanyl-D-glutamyl-6-carboxy-L-lysyl-D-alanyl-D-alanine + di-trans,poly-cis-Undecaprenyl phosphate <=> UMP + Undecaprenyl-diphospho-N-acetylmuramoyl-L-alanyl-D-glutamyl-meso-2,6-diaminopimeloyl-D-alanyl-D-alanine (R05630, EC 2.7.8.13). Catalysed by phospho-N-acetylmuramoyl-pentapeptide-transferase: Bcen2424_0556.
Undecaprenyl-diphospho-N-acetylmuramoyl-L-alanyl-D-glutamyl-meso-2,6-diaminopimeloyl-D-alanyl-D-alanine <=> Undecaprenyl-diphospho-N-acetylmuramoyl-(N-acetylglucosamine)-L-alanyl-D-glutamyl-meso-2,6-diaminopimeloyl-D-alanyl-D-alanine. Undecaprenyl-diphospho-N-acetylmuramoyl-L-alanyl-D-glutamyl-meso-2,6-diaminopimeloyl-D-alanyl-D-alanine + UDP-N-acetyl-alpha-D-glucosamine <=> Undecaprenyl-diphospho-N-acetylmuramoyl-(N-acetylglucosamine)-L-alanyl-D-glutamyl-meso-2,6-diaminopimeloyl-D-alanyl-D-alanine + UDP (R05032, EC 2.4.1.227). Catalysed by UDP-N-acetylglucosamine--N-acetylmuramyl-(pentapeptide) pyrophosphoryl-undecaprenol N-acetylglucosamine transferase: Bcen2424_0559.
Sucrose <=> D-Glucose + D-Fructose. Sucrose + H2O <=> D-Fructose + D-Glucose (R00801, EC 3.2.1.20). Catalysed by alpha-glucosidase: Bcen2424_4158.
D-Glucose <=> Sucrose. D-Glucose + Levan <=> Sucrose + Levan (R05140, EC 2.4.1.10). Catalysed by levansucrase: Bcen2424_4270.
alpha,alpha-Trehalose <=> D-Glucose. alpha,alpha-Trehalose + H2O <=> 2 D-Glucose (R00010, EC 3.2.1.28). Catalysed by alpha,alpha-trehalase: Bcen2424_4864.
UDP-glucose <=> alpha,alpha'-Trehalose 6-phosphate. UDP-glucose + alpha-D-Glucose 6-phosphate <=> UDP + alpha,alpha'-Trehalose 6-phosphate (R02737, EC 2.4.1.15). Catalysed by trehalose 6-phosphate synthase: Bcen2424_1158, Bcen2424_2393, Bcen2424_4442.
alpha,alpha'-Trehalose 6-phosphate <=> alpha,alpha-Trehalose. alpha,alpha'-Trehalose 6-phosphate + H2O <=> alpha,alpha-Trehalose + Orthophosphate (R02778, EC 3.1.3.12). Catalysed by trehalose 6-phosphate phosphatase: Bcen2424_1157.
UDP-glucose <=> Cellulose. UDP-glucose + Cellulose <=> UDP + Cellulose (R02889, EC 2.4.1.12). Catalysed by cellulose synthase (UDP-forming): Bcen2424_1385.
Cellobiose <=> D-Glucose. Cellobiose + H2O <=> 2 D-Glucose (R00306, EC 3.2.1.21). Catalysed by beta-glucosidase: Bcen2424_2414, Bcen2424_4195; beta-glucosidase: Bcen2424_5652.
Cellodextrin <=> Cellobiose. Cellodextrin + (n-2) H2O <=> (n-2) D-Glucose + Cellobiose (R02887, EC 3.2.1.21). Catalysed by beta-glucosidase: Bcen2424_2414, Bcen2424_4195; beta-glucosidase: Bcen2424_5652.
beta-D-Glucoside <=> D-Glucose. beta-D-Glucoside + H2O <=> D-Glucose + ROH (R03527, EC 3.2.1.21). Catalysed by beta-glucosidase: Bcen2424_2414, Bcen2424_4195; beta-glucosidase: Bcen2424_5652.
D-Glucuronolactone <=> D-Glucarate. D-Glucuronolactone + NAD+ + 2 H2O <=> D-Glucarate + NADH + H+ (R02957, EC 1.2.1.3). Catalysed by aldehyde dehydrogenase (NAD+): Bcen2424_1758, Bcen2424_2418, Bcen2424_3431, Bcen2424_4655, Bcen2424_5904, Bcen2424_6094, Bcen2424_6671.
D-Glucarate <=> 5-Dehydro-4-deoxy-D-glucarate. D-Glucarate <=> 5-Dehydro-4-deoxy-D-glucarate + H2O (R02752, EC 4.2.1.40). Catalysed by glucarate dehydratase: Bcen2424_0295, Bcen2424_1163.
5-Dehydro-4-deoxy-D-glucarate <=> 2,5-Dioxopentanoate. 5-Dehydro-4-deoxy-D-glucarate <=> 2,5-Dioxopentanoate + H2O + CO2 (R02279, EC 4.2.1.41). Catalysed by 5-dehydro-4-deoxyglucarate dehydratase: Bcen2424_5317.
5-Dehydro-4-deoxy-D-glucarate <=> 2-Hydroxy-3-oxopropanoate. 5-Dehydro-4-deoxy-D-glucarate <=> Pyruvate + 2-Hydroxy-3-oxopropanoate (R02754, EC 4.1.2.20). Catalysed by 2-dehydro-3-deoxyglucarate aldolase: Bcen2424_3116.
D-Glucarate <=> 2-Dehydro-3-deoxy-D-glucarate. D-Glucarate <=> 2-Dehydro-3-deoxy-D-glucarate + H2O (R08056, EC 4.2.1.40). Catalysed by glucarate dehydratase: Bcen2424_0295, Bcen2424_1163.
L-Lyxonate <=> 2-Dehydro-3-deoxy-L-arabinonate. L-Lyxonate <=> 2-Dehydro-3-deoxy-L-arabinonate + H2O (R12761, EC 4.2.1.176). Catalysed by L-lyxonate dehydratase: Bcen2424_5805.
2-Dehydro-3-deoxy-L-arabinonate <=> 2,5-Dioxopentanoate. 2-Dehydro-3-deoxy-L-arabinonate <=> 2,5-Dioxopentanoate + H2O (R02278, EC 4.2.1.43). Catalysed by 2-keto-3-deoxy-L-arabinonate dehydratase: Bcen2424_5643, Bcen2424_5804, Bcen2424_6637.
L-Arabinose <=> L-Arabinono-1,4-lactone. L-Arabinose + NAD+ <=> L-Arabinono-1,4-lactone + NADH + H+ (R01757, EC 1.1.1.376). Catalysed by L-arabinose 1-dehydrogenase: Bcen2424_5642.
L-Arabinono-1,4-lactone <=> L-Arabinonate. L-Arabinono-1,4-lactone + H2O <=> L-Arabinonate (R02526, EC 3.1.1.15). Catalysed by L-arabinonolactonase: Bcen2424_5638.
L-Arabinonate <=> 2-Dehydro-3-deoxy-L-arabinonate. L-Arabinonate <=> 2-Dehydro-3-deoxy-L-arabinonate + H2O (R02522, EC 4.2.1.25). Catalysed by L-arabonate dehydrase: Bcen2424_5644.
L-Arabinose <=> L-Arabinono-1,4-lactone. L-Arabinose + NADP+ <=> L-Arabinono-1,4-lactone + NADPH + H+ (R10787, EC 1.1.1.376). Catalysed by L-arabinose 1-dehydrogenase: Bcen2424_5642.
O-Succinyl-L-homoserine <=> L-Homocysteine. O-Succinyl-L-homoserine + Hydrogen sulfide <=> L-Homocysteine + Succinate (R01288, EC 2.5.1.-). Catalysed by O-succinylhomoserine sulfhydrylase: Bcen2424_3966.
Toluate <=> cis-1,2-Dihydroxy-4-methylcyclohexa-3,5-diene-1-carboxylate. Toluate + Oxygen + NADPH + H+ <=> cis-1,2-Dihydroxy-4-methylcyclohexa-3,5-diene-1-carboxylate + NADP+ (R05291, EC 1.14.12.-). Catalysed by benzoate/toluate 1,2-dioxygenase subunit alpha: Bcen2424_6524; benzoate/toluate 1,2-dioxygenase subunit beta: Bcen2424_6525; benzoate/toluate 1,2-dioxygenase reductase component: Bcen2424_6526.
cis-1,2-Dihydroxy-4-methylcyclohexa-3,5-diene-1-carboxylate <=> 4-Methylcatechol. cis-1,2-Dihydroxy-4-methylcyclohexa-3,5-diene-1-carboxylate + NADP+ <=> 4-Methylcatechol + CO2 + NADPH + H+ (R05293, EC 1.3.1.67). Catalysed by dihydroxycyclohexadiene carboxylate dehydrogenase: Bcen2424_6527.
Indole-3-acetaldehyde <=> Indole-3-acetate. Indole-3-acetaldehyde + NAD+ + H2O <=> Indole-3-acetate + NADH + H+ (R02678, EC 1.2.1.3). Catalysed by aldehyde dehydrogenase (NAD+): Bcen2424_1758, Bcen2424_2418, Bcen2424_3431, Bcen2424_4655, Bcen2424_5904, Bcen2424_6094, Bcen2424_6671.
(Indol-3-yl)acetamide <=> Indole-3-acetate. (Indol-3-yl)acetamide + H2O <=> Indole-3-acetate + Ammonia (R03096, EC 3.5.1.4). Catalysed by amidase: Bcen2424_0275, Bcen2424_3272, Bcen2424_3512, Bcen2424_3612, Bcen2424_4287, Bcen2424_4629, Bcen2424_4689, Bcen2424_6915.
(Indol-3-yl)acetamide <=> 3-Indoleacetonitrile. (Indol-3-yl)acetamide <=> 3-Indoleacetonitrile + H2O (R04020, EC 4.2.1.84). Catalysed by nitrile hydratase subunit alpha: Bcen2424_4284; nitrile hydratase subunit beta: Bcen2424_4283.
3-Indoleacetonitrile <=> Indole-3-acetate. 3-Indoleacetonitrile + 2 H2O <=> Indole-3-acetate + Ammonia (R03093, EC 3.5.5.1). Catalysed by nitrilase: Bcen2424_0704.
Phenylacetyl-CoA <=> Phenylacetic acid. Phenylacetyl-CoA + H2O <=> Phenylacetic acid + CoA (R09840, EC 3.1.2.-). Catalysed by acyl-CoA thioesterase: Bcen2424_0540.
3-Oxoadipyl-CoA <=> 3-Oxoadipate. Succinyl-CoA + 3-Oxoadipate <=> Succinate + 3-Oxoadipyl-CoA (R02990, EC 2.8.3.6). Catalysed by 3-oxoadipate CoA-transferase, alpha subunit: Bcen2424_5746; 3-oxoadipate CoA-transferase, beta subunit: Bcen2424_5747.
3-Oxoadipate <=> 2-Maleylacetate. 3-Oxoadipate + NAD+ <=> 2-Maleylacetate + NADH + H+ (R02988, EC 1.3.1.32). Catalysed by maleylacetate reductase: Bcen2424_3432.
3-Oxoadipate <=> 2-Maleylacetate. 3-Oxoadipate + NADP+ <=> 2-Maleylacetate + NADPH + H+ (R02989, EC 1.3.1.32). Catalysed by maleylacetate reductase: Bcen2424_3432.
3,4-Dihydroxyphenylacetaldehyde <=> 3,4-Dihydroxyphenylacetate. 3,4-Dihydroxyphenylacetaldehyde + NAD+ + H2O <=> 3,4-Dihydroxyphenylacetate + NADH + H+ (R03300, EC 1.2.1.39). Catalysed by phenylacetaldehyde dehydrogenase: Bcen2424_4781, Bcen2424_5056, Bcen2424_6714.
L-Formylkynurenine <=> Formylanthranilate. L-Formylkynurenine + H2O <=> Formylanthranilate + L-Alanine (R03936, EC 3.7.1.3). Catalysed by kynureninase: Bcen2424_2578.
Formylanthranilate <=> Anthranilate. Formylanthranilate + H2O <=> Formate + Anthranilate (R00988, EC 3.5.1.9). Catalysed by arylformamidase: Bcen2424_1694; arylformamidase: Bcen2424_2577.
Anthranilate <=> L-Kynurenine. L-Kynurenine + H2O <=> Anthranilate + L-Alanine (R00987, EC 3.7.1.3). Catalysed by kynureninase: Bcen2424_2578.
3-Hydroxyanthranilate <=> Cinnavalininate. 2 3-Hydroxyanthranilate + 4 Oxygen <=> Cinnavalininate + 2 Superoxide + 2 Hydrogen peroxide + 2 H+ (R02670, EC 1.11.1.21, 1.11.1.6). Catalysed by catalase: Bcen2424_0010, Bcen2424_3173, Bcen2424_3898, Bcen2424_6481; catalase-peroxidase: Bcen2424_0726, Bcen2424_5199.
Nicotinate D-ribonucleotide <=> Nicotinate. Nicotinate D-ribonucleotide + Diphosphate + ADP + Orthophosphate <=> Nicotinate + 5-Phospho-alpha-D-ribose 1-diphosphate + ATP + H2O + H+ (R01724, EC 6.3.4.21). Catalysed by nicotinate phosphoribosyltransferase: Bcen2424_1100.
Nicotinate <=> Nicotinamide. Nicotinamide + H2O <=> Nicotinate + Ammonia (R01268, EC 3.5.1.19). Catalysed by nicotinamidase/pyrazinamidase: Bcen2424_1905.
Nicotinate D-ribonucleotide <=> Nicotinate D-ribonucleoside. Nicotinate D-ribonucleotide + H2O <=> Nicotinate D-ribonucleoside + Orthophosphate (R03346, EC 3.1.3.5). Catalysed by 5'/3'-nucleotidase: Bcen2424_1823, Bcen2424_3354.
NAD+ <=> NADP+. ATP + NAD+ <=> ADP + NADP+ (R00104, EC 2.7.1.23). Catalysed by NAD+ kinase: Bcen2424_0744.
NAD+ <=> NADP+. NADPH + NAD+ + H+ <=> NADP+ + NADH + H+ (R13176, EC 7.1.1.1). Catalysed by proton-translocating NAD(P)+ transhydrogenase subunit alpha: Bcen2424_0700, Bcen2424_0701; proton-translocating NAD(P)+ transhydrogenase subunit beta: Bcen2424_0702.
dGDP <=> dGTP. dGTP + Pyruvate <=> dGDP + Phosphoenolpyruvate (R01858, EC 2.7.1.40). Catalysed by pyruvate kinase: Bcen2424_2627.
dGDP <=> dGMP. ATP + dGMP <=> ADP + dGDP (R02090, EC 2.7.4.8). Catalysed by guanylate kinase: Bcen2424_0999.
dCDP <=> dCMP. ATP + dCMP <=> ADP + dCDP (R01665, EC 2.7.4.25). Catalysed by CMP/dCMP kinase: Bcen2424_1046.
Links Enzyme N6-(lipoyl)lysine + 4-Methyl-2-oxopentanoate and [Dihydrolipoyllysine-residue (2-methylpropanoyl)transferase] S-(3-methylbutanoyl)dihydrolipoyllysine. 4-Methyl-2-oxopentanoate + Enzyme N6-(lipoyl)lysine <=> [Dihydrolipoyllysine-residue (2-methylpropanoyl)transferase] S-(3-methylbutanoyl)dihydrolipoyllysine + CO2 (R01702, EC 1.2.4.4). Catalysed by 2-oxoisovalerate dehydrogenase E1 component subunit alpha: Bcen2424_1243; 2-oxoisovalerate dehydrogenase E1 component subunit beta: Bcen2424_1244.
L-Alanine <=> Pyruvate. L-Alanine + NAD+ + H2O <=> Pyruvate + Ammonia + NADH + H+ (R00396, EC 1.4.1.1). Catalysed by alanine dehydrogenase: Bcen2424_4220.
L-Alanine <=> D-Alanine (R00401, EC 5.1.1.1). Catalysed by alanine racemase: Bcen2424_2039, Bcen2424_4078.
(1R,6S)-1,6-Dihydroxycyclohexa-2,4-diene-1-carboxylate <=> Benzoate. Benzoate + NADPH + H+ + Oxygen <=> (1R,6S)-1,6-Dihydroxycyclohexa-2,4-diene-1-carboxylate + NADP+ (R05622, EC 1.14.12.10). Catalysed by benzoate/toluate 1,2-dioxygenase subunit alpha: Bcen2424_6524; benzoate/toluate 1,2-dioxygenase subunit beta: Bcen2424_6525; benzoate/toluate 1,2-dioxygenase reductase component: Bcen2424_6526.
2,3-Dihydroxytoluene <=> 2-Hydroxy-6-keto-2,4-heptadienoate. 2,3-Dihydroxytoluene + Oxygen <=> 2-Hydroxy-6-keto-2,4-heptadienoate (R04089, EC 1.13.11.2). Catalysed by catechol 2,3-dioxygenase: Bcen2424_6725.
Formate <=> CO2. Formate + NAD+ <=> H+ + CO2 + NADH (R00519, EC 1.17.1.9). Catalysed by formate dehydrogenase: Bcen2424_6431; formate dehydrogenase major subunit: Bcen2424_1031, Bcen2424_3983, Bcen2424_3984; formate dehydrogenase iron-sulfur subunit: Bcen2424_1032, Bcen2424_3985; formate dehydrogenase subunit delta: Bcen2424_1030; formate dehydrogenase subunit gamma: Bcen2424_1033, Bcen2424_3986.
Formate <=> Oxalate. Oxalate <=> Formate + CO2 (R00522, EC 4.1.1.2). Catalysed by oxalate decarboxylase: Bcen2424_4588.
4-Guanidinobutanamide <=> 4-Guanidinobutanoate. 4-Guanidinobutanamide + H2O <=> 4-Guanidinobutanoate + Ammonia (R03180, EC 3.5.1.4). Catalysed by amidase: Bcen2424_0275, Bcen2424_3272, Bcen2424_3512, Bcen2424_3612, Bcen2424_4287, Bcen2424_4629, Bcen2424_4689, Bcen2424_6915.
4-Guanidinobutanoate <=> 4-Aminobutanoate. 4-Guanidinobutanoate + H2O <=> 4-Aminobutanoate + Urea (R01990, EC 3.5.3.7). Catalysed by guanidinobutyrase: Bcen2424_5284.
L-Arginine <=> D-Arginine (R00567, EC 5.1.1.10). Catalysed by amino-acid racemase: Bcen2424_2143.
D-Arginine <=> 5-Guanidino-2-oxopentanoate. D-Arginine + 2-Oxo acid <=> 5-Guanidino-2-oxopentanoate + D-Amino acid (R02924, EC 2.6.1.21). Catalysed by D-alanine transaminase: Bcen2424_2892.
L-Arginine <=> Octopine. Octopine + H2O + Acceptor <=> L-Arginine + Pyruvate + Reduced acceptor (R12707). Catalysed by octopine oxidase subunit A: Bcen2424_6066; octopine oxidase subunit B: Bcen2424_6064.
Indole <=> L-Tryptophan. L-Serine + Indole <=> L-Tryptophan + H2O (R00674, EC 4.2.1.20). Catalysed by tryptophan synthase alpha chain: Bcen2424_3960; tryptophan synthase beta chain: Bcen2424_3958.
3-Dehydroshikimate <=> Shikimate. Shikimate + NAD+ <=> 3-Dehydroshikimate + NADH + H+ (R06847, EC 1.1.1.24). Catalysed by quinate/shikimate dehydrogenase (NAD+): Bcen2424_5303.
Pyridoxal phosphate <=> Pyridoxamine phosphate. Pyridoxamine phosphate + H2O + Oxygen <=> Pyridoxal phosphate + Ammonia + Hydrogen peroxide (R00277, EC 1.4.3.5). Catalysed by pyridoxamine 5'-phosphate oxidase: Bcen2424_2568, Bcen2424_3500.
Pyridoxamine phosphate <=> Pyridoxamine. ATP + Pyridoxamine <=> ADP + Pyridoxamine phosphate (R02493, EC 2.7.1.35). Catalysed by pyridoxine kinase: Bcen2424_1167.
D-Gluconic acid <=> D-Glucono-1,5-lactone. D-Glucono-1,5-lactone + H2O <=> D-Gluconic acid (R01519, EC 3.1.1.17). Catalysed by gluconolactonase: Bcen2424_5396.
D-Glucono-1,5-lactone <=> D-Glucose. D-Glucose + Quinone <=> D-Glucono-1,5-lactone + Hydroquinone (R00305, EC 1.1.5.9). Catalysed by glucose dehydrogenase: Bcen2424_4553, Bcen2424_4610.
D-Gluconic acid <=> 6-Phospho-D-gluconate. ATP + D-Gluconic acid <=> ADP + 6-Phospho-D-gluconate (R01737, EC 2.7.1.12). Catalysed by gluconokinase: Bcen2424_0663.
O-Phospho-L-serine <=> L-Cysteine. O-Phospho-L-serine + Hydrogen sulfide <=> L-Cysteine + Orthophosphate (R07274, EC 2.5.1.47). Catalysed by cysteine synthase: Bcen2424_5905.
Tryptamine <=> Indole-3-acetaldehyde. Tryptamine + H2O + Oxygen <=> Indole-3-acetaldehyde + Ammonia + Hydrogen peroxide (R02173, EC 1.4.3.4). Catalysed by monoamine oxidase: amine oxidase, Bcen2424_5823.
Thymine <=> Thymidine. Thymidine + Orthophosphate <=> Thymine + 2-Deoxy-D-ribose 1-phosphate (R01570, EC 2.4.2.2, 2.4.2.4). Catalysed by thymidine phosphorylase: Bcen2424_6240; purine/pyrimidine-nucleoside phosphorylase: Bcen2424_4545.
dTTP <=> dTMP. dTTP + H2O <=> dTMP + Diphosphate (R11323, EC 3.6.1.-). Catalysed by nucleoside triphosphate pyrophosphatase: Bcen2424_2300.
Thymidine <=> dTMP. dTMP + H2O <=> Thymidine + Orthophosphate (R01569, EC 3.1.3.5). Catalysed by 5'/3'-nucleotidase: Bcen2424_1823, Bcen2424_3354.
7,8-Diaminononanoate <=> 8-Amino-7-(carboxyamino)nonanoate. 7,8-Diaminononanoate + CO2 <=> 8-Amino-7-(carboxyamino)nonanoate (R12933, EC 6.3.3.3). Catalysed by dethiobiotin synthetase: Bcen2424_2933.
3-Hydroxypimeloyl-CoA <=> 3-Oxopimeloyl-CoA. 3-Hydroxypimeloyl-CoA + NAD+ <=> 3-Oxopimeloyl-CoA + NADH + H+ (R05305, EC 1.1.1.35). Catalysed by 3-hydroxyacyl-CoA dehydrogenase: Bcen2424_1906, Bcen2424_2720.
3-Oxopimeloyl-CoA <=> Glutaryl-CoA. 3-Oxopimeloyl-CoA + CoA <=> Glutaryl-CoA + Acetyl-CoA (R05586, EC 2.3.1.16). Catalysed by acetyl-CoA acyltransferase: Bcen2424_2719.
Biotin <=> Biotinyl-5'-AMP. ATP + Biotin <=> Diphosphate + Biotinyl-5'-AMP (R01074, EC 6.3.4.15). Catalysed by BirA family transcriptional regulator, biotin operon repressor / biotin---[acetyl-CoA-carboxylase] ligase: Bcen2424_2904.
Biotinyl-5'-AMP <=> Holo-[carboxylase]. Biotinyl-5'-AMP + Apo-[carboxylase] <=> AMP + Holo-[carboxylase] (R05145, EC 6.3.4.15). Catalysed by BirA family transcriptional regulator, biotin operon repressor / biotin---[acetyl-CoA-carboxylase] ligase: Bcen2424_2904.
(S)-Allantoin <=> (R)(-)-Allantoin (R03925, EC 5.1.99.3). Catalysed by allantoin racemase: Bcen2424_1964, Bcen2424_4029.
(S)-Ureidoglycine <=> (S)-Ureidoglycolate. (S)-Ureidoglycine + H2O <=> (S)-Ureidoglycolate + Ammonia (R05554, EC 3.5.3.26). Catalysed by (S)-ureidoglycine aminohydrolase: Bcen2424_5442.
(S)-Ureidoglycolate <=> Urea. (S)-Ureidoglycolate <=> Glyoxylate + Urea (R00776, EC 4.3.2.3). Catalysed by ureidoglycolate lyase: Bcen2424_0648, Bcen2424_1960.
Urea <=> Urea-1-carboxylate. ATP + Urea + HCO3- <=> ADP + Orthophosphate + Urea-1-carboxylate (R00774, EC 6.3.4.6). Catalysed by urea/guanidine carboxylase: Bcen2424_5923.
Urea-1-carboxylate <=> CO2. Urea-1-carboxylate + H2O <=> 2 CO2 + 2 Ammonia (R00005, EC 3.5.1.54). Catalysed by allophanate hydrolase: Bcen2424_5922.
Urea <=> HCO3-. Urea + 2 H2O <=> HCO3- + 2 Ammonia (R13420, EC 3.5.1.5). Catalysed by urease subunit alpha: Bcen2424_0900; urease subunit beta: Bcen2424_0901; urease subunit gamma: Bcen2424_0902.
HCO3- <=> CO2. HCO3- + H+ <=> CO2 + H2O (R10092, EC 4.2.1.1). Catalysed by carbonic anhydrase: Bcen2424_2257, Bcen2424_2927, Bcen2424_3388; carbonic anhydrase: Bcen2424_3200.
alpha-Maltose 1-phosphate <=> Amylose. alpha-Maltose 1-phosphate + Amylose(n) <=> Orthophosphate + Amylose(n+2) (R09994, EC 2.4.99.16). Catalysed by starch synthase (maltosyl-transferring): Bcen2424_6499.
Starch <=> Dextrin. Starch <=> Dextrin + Maltose (R02112, EC 3.2.1.1). Catalysed by maltose alpha-D-glucosyltransferase / alpha-amylase: Bcen2424_6498.
Maltodextrin <=> Maltose. Maltodextrin + H2O <=> Maltose (R11262, EC 3.2.1.1). Catalysed by maltose alpha-D-glucosyltransferase / alpha-amylase: Bcen2424_6498.
Maltose <=> D-Glucose. Maltose + H2O <=> 2 D-Glucose (R00028, EC 3.2.1.20). Catalysed by alpha-glucosidase: Bcen2424_4158.
Maltose <=> alpha,alpha-Trehalose (R01557, EC 5.4.99.16). Catalysed by maltose alpha-D-glucosyltransferase / alpha-amylase: Bcen2424_6498.
Maltose <=> D-Glucose. Amylose + n D-Glucose <=> n Maltose (R05196, EC 2.4.1.25). Catalysed by 4-alpha-glucanotransferase: Bcen2424_6494.
7,8-Dihydrobiopterin <=> Biopterin. 7,8-Dihydrobiopterin + NADP+ <=> Biopterin + NADPH + H+ (R12644, EC 1.5.1.33). Catalysed by pteridine reductase: Bcen2424_5742.
Tetrahydrobiopterin <=> Biopterin. Tetrahydrobiopterin + 2 NADP+ <=> Biopterin + 2 NADPH + 2 H+ (R01812, EC 1.5.1.33). Catalysed by pteridine reductase: Bcen2424_5742.
Tetrahydrobiopterin <=> 4a-Hydroxytetrahydrobiopterin. L-Phenylalanine + Tetrahydrobiopterin + Oxygen <=> L-Tyrosine + 4a-Hydroxytetrahydrobiopterin (R07211, EC 1.14.16.1). Catalysed by phenylalanine-4-hydroxylase: Bcen2424_0078.
4a-Hydroxytetrahydrobiopterin <=> Dihydrobiopterin. 4a-Hydroxytetrahydrobiopterin <=> Dihydrobiopterin + H2O (R04734, EC 4.2.1.96). Catalysed by 4a-hydroxytetrahydrobiopterin dehydratase: Bcen2424_0077.
Tetrahydrobiopterin <=> 7,8-Dihydrobiopterin. Tetrahydrobiopterin + NADP+ <=> 7,8-Dihydrobiopterin + NADPH + H+ (R11765, EC 1.5.1.3, 1.5.1.33). Catalysed by dihydrofolate reductase: Bcen2424_1082; pteridine reductase: Bcen2424_5742.
L-Ornithine <=> L-Proline. L-Ornithine <=> L-Proline + Ammonia (R00671, EC 4.3.1.12). Catalysed by ornithine cyclodeaminase: Bcen2424_3577.
O-Acetyl-L-serine <=> S-Sulfo-L-cysteine. O-Acetyl-L-serine + Thiosulfate <=> S-Sulfo-L-cysteine + Acetate (R03132, EC 2.5.1.144). Catalysed by S-sulfo-L-cysteine synthase (O-acetyl-L-serine-dependent): Bcen2424_1055.
Naringenin 7-O-beta-D-glucoside <=> Naringin. Naringin + H2O <=> Naringenin 7-O-beta-D-glucoside + beta-L-Rhamnose (R13064, EC 3.2.1.40). Catalysed by alpha-L-rhamnosidase: Bcen2424_0168.
Naringenin <=> Naringenin 7-O-beta-D-glucoside. Naringenin 7-O-beta-D-glucoside + H2O <=> Naringenin + beta-D-Glucose (R13081, EC 3.2.1.21). Catalysed by beta-glucosidase: Bcen2424_2414, Bcen2424_4195; beta-glucosidase: Bcen2424_5652.
Tyramine <=> 4-Hydroxyphenylacetaldehyde. Tyramine + H2O + Oxygen <=> 4-Hydroxyphenylacetaldehyde + Ammonia + Hydrogen peroxide (R02382, EC 1.4.3.4). Catalysed by monoamine oxidase: amine oxidase, Bcen2424_5823.
(S)-4-Hydroxymandelonitrile <=> Dhurrin. Dhurrin + H2O <=> (S)-4-Hydroxymandelonitrile + beta-D-Glucose (R10035, EC 3.2.1.21). Catalysed by beta-glucosidase: Bcen2424_2414, Bcen2424_4195; beta-glucosidase: Bcen2424_5652.
Galactosylceramide <=> Sulfatide. Sulfatide + H2O <=> Galactosylceramide + Sulfate (R04856, EC 3.1.6.1). Catalysed by arylsulfatase: Bcen2424_3543.
Reduced FMN <=> FMN. Reduced FMN + NADP+ <=> FMN + NADPH + H+ (R05706, EC 1.5.1.38). Catalysed by FMN reductase: Bcen2424_5177, Bcen2424_6155.
Reduced FMN <=> Dimethylbenzimidazole. Reduced FMN + Oxygen <=> Dimethylbenzimidazole + D-Erythrose 4-phosphate + H2O (R09083, EC 1.13.11.79). Catalysed by 5,6-dimethylbenzimidazole synthase: Bcen2424_0824.
Reduced FMN <=> Prenylated FMNH2. Dimethylallyl phosphate + Reduced FMN <=> Prenylated FMNH2 + Orthophosphate (R11225, EC 2.5.1.129). Catalysed by flavin prenyltransferase: Bcen2424_0507.
2-Hydroxyhepta-2,4-dienedioate <=> 2,4-Dihydroxyhept-2-enedioate. 2-Hydroxyhepta-2,4-dienedioate + H2O <=> 2,4-Dihydroxyhept-2-enedioate (R06897, EC 4.2.1.-). Catalysed by 2-oxo-hept-3-ene-1,7-dioate hydratase: Bcen2424_4236.
2-Oxohept-3-enedioate <=> 2,4-Dihydroxyhept-2-enedioate. 2-Oxohept-3-enedioate + H2O <=> 2,4-Dihydroxyhept-2-enedioate (R04132, EC 4.2.1.-). Catalysed by 2-oxo-hept-3-ene-1,7-dioate hydratase: Bcen2424_4236.
L-Ribulose 5-phosphate <=> L-Ribulose. ATP + L-Ribulose <=> ADP + L-Ribulose 5-phosphate (R02439, EC 2.7.1.16). Catalysed by ribulokinase: Bcen2424_4816.
Methylamine <=> Formaldehyde. Methylamine + H2O + 2 Amicyanin <=> Formaldehyde + Ammonia + 2 Reduced amicyanin + 2 H+ (R00606, EC 1.4.9.1). Catalysed by methylamine dehydrogenase light chain: Bcen2424_5059; methylamine dehydrogenase heavy chain: Bcen2424_5062.
Formaldehyde <=> Formate. Formaldehyde + NAD+ + H2O <=> Formate + NADH + H+ (R00604, EC 1.2.1.46). Catalysed by glutathione-independent formaldehyde dehydrogenase: Bcen2424_5090.
